adenine salvage in an organism or community that the file does not name
Subsystem of GCA_002925905.1 (dienerlab/2026_strain_course), a genome-scale metabolic model of an organism or community that the file does not name. It holds 10 reactions and 4 genes.

reaction | equation | compartment | EC | gene rule | PMID
Adenine aminohydrolase | H2O + H+ + Adenine => NH3 + HYXN | cytosol | 3.5.4.2 | PRDB01000009_1_239 | -
IMP:diphosphate phospho-D-ribosyltransferase | PRPP + HYXN => PPi + H+ + IMP | cytosol | 2.4.2.8 | PRDB01000001_1_1097 or PRDB01000001_1_1211 | -
AMP:diphosphate phospho-D-ribosyltransferase | Adenine + PRPP => PPi + H+ + AMP | cytosol | 2.4.2.7 | PRDB01000001_1_1097 or PRDB01000001_1_1211 or PRDB01000010_1_148 | -
GMP:diphosphate 5-phospho-alpha-D-ribosyltransferase | PRPP + Guanine => PPi + H+ + GMP | cytosol | 2.4.2.7 | PRDB01000001_1_1097 or PRDB01000001_1_1211 or PRDB01000010_1_148 | -
XMP:pyrophosphate phosphoribosyltransferase | PRPP + XAN => PPi + H+ + XMP | cytosol | 2.4.2.8 | PRDB01000001_1_1097 or PRDB01000001_1_1211 | -
1-(5'-Phosphoribosyl)-5-amino-4-imidazolecarboxamide:pyrophosphate phosphoribosyltransferase | PRPP + 5-Amino-4-imidazolecarboxyamide => PPi + H+ + AICAR | cytosol | 2.4.2.7 | PRDB01000010_1_148 | -
adenine phosphoribosyltransferase | PPi + H+ + AICAR <=> PRPP + C04051 | cytosol | 2.4.2.7 | PRDB01000010_1_148 | -
6-thioinosine 5'-monophosphate:diphosphate phospho-D-ribosyltransferase | PRPP + Mercaptopurine <=> PPi + 6-Thioinosine 5'-monophosphate | cytosol | 2.4.2.8 | PRDB01000001_1_1097 or PRDB01000001_1_1211 | -
6-methylthiopurine 5'-monophosphate ribonucleotide:diphosphate phospho-D-ribosyltransferase | PRPP + 6-Methylmercaptopurine => PPi + 6-Methylthioinosine-5'-monophosphate | cytosol | 2.4.2.8 | PRDB01000001_1_1097 or PRDB01000001_1_1211 | -
6-thioguanosine monophosphate:diphosphate phospho-D-ribosyltransferase | PRPP + Thioguanine <=> PPi + 6-Thioguanosine monophosphate | cytosol | 2.4.2.8 | PRDB01000001_1_1097 or PRDB01000001_1_1211 | -